AGORA2 Streptococcus agalactiae CCUG 49100: Terpenoid backbone biosynthesis
Organism: Streptococcus agalactiae CCUG 49100
8 reactions and 6 genes.

reaction | equation | compartment | EC | gene rule | PMID
GGTT: geranylgeranyltranstransferase | 2-trans,6-trans,10-trans-geranylgeranyl diphosphate(3-) + Isopentenyl diphosphate -> all-trans-Pentaprenyl diphosphate + Diphosphate | cytosol | 2.5.1.81 | SAG0080_RS117485 | -
PPTT: trans-pentaprenyltranstransferase | Isopentenyl diphosphate + all-trans-Pentaprenyl diphosphate -> all-trans-Hexaprenyl diphosphate + Diphosphate | cytosol | 2.5.1.90 | SAG0080_RS117485 | -
HEXTT: trans-hexaprenyltranstransferase | all-trans-Hexaprenyl diphosphate + Isopentenyl diphosphate -> all-trans-Heptaprenyl diphosphate + Diphosphate | cytosol | 2.5.1.30 | SAG0080_RS117485 and unknown gene | -
HETT: all-trans-Heptaprenyltransferase | all-trans-Heptaprenyl diphosphate + Isopentenyl diphosphate -> all-trans-Octaprenyl diphosphate + Diphosphate | cytosol | 2.5.1.90 | - | -
LCNGDMAT: dimethylallyl-diphosphate:leachianone-G 2-dimethylallyltransferase | Dimethylallyl diphosphate + Leachianone G <-> Diphosphate + Sophoraflavanone G | cytosol | - | SAG0080_RS120735 | -
MEPCT: 2-C-methyl-D-erythritol 4-phosphate cytidylyltransferase | 2-C-methyl-D-erythritol 4-phosphate + CTP + proton -> 4-(cytidine 5-diphospho)-2-C-methyl-D-erythritol + Diphosphate | cytosol | 2.7.7.60 | SAG0080_RS118900 or WP_001868335.1 | -
CDPMEK: 4-(cytidine 5-diphospho)-2-C-methyl-D-erythritol kinase | 4-(cytidine 5-diphospho)-2-C-methyl-D-erythritol + ATP -> 2-phospho-4-(cytidine 5-diphospho)-2-C-methyl-D-erythritol + ADP + proton | cytosol | 2.7.1.148 | SAG0080_RS116535 | -
PCYSOR: S-prenyl-L-cysteine:oxygen oxidoreductase | Water + O2 + Prenyl-L-cysteine -> L-cysteine + Hydrogen peroxide + Prenal | cytosol | - | WP_000438899.1 | -